Vitamin B6 metabolism in Dactylococcopsis salina PCC 8305
Subsystem of KBase model GCF_000317615.1, a genome-scale metabolic model of Dactylococcopsis salina PCC 8305. It holds 6 reactions and 6 genes.
The model file names no subsystems; reactions are grouped by the subsystem or pathway that their identifiers have in BiGG, VMH, KEGG or MetaCyc, so a group may be only a fragment of its pathway.

reaction | equation | compartment | EC | gene rule | PMID
pyridoxine 5'-phosphate synthase | 1-deoxy-D-xylulose5-phosphate + 3-Amino-2-oxopropyl phosphate -> 2 H2O + Phosphate + H+ + Pyridoxine phosphate | cytosol | 2.6.99.2 | DACSA_RS13305 | -
Pyridoxine 5-phosphate:oxygen oxidoreductase (deaminating) | O2 + Pyridoxine phosphate -> Pyridoxal phosphate + H2O2 | cytosol | 1.4.3.5 | DACSA_RS14430 | -
Pyridoxamine-5'-phosphate:oxygen oxidoreductase (deaminating) | H2O + O2 + Pyridoxamine phosphate -> NH3 + Pyridoxal phosphate + H2O2 | cytosol | 1.4.3.5 | DACSA_RS14430 | -
NAD-dependent threonine 4-phosphate dehydrogenase | NAD + 4-(Phosphonooxy)-threonine <-> NADH + H+ + 2-Amino-3-oxo-4-phosphonooxybutyrate | cytosol | 1.1.1.262 | DACSA_RS09170 | -
O-Phospho-4-hydroxy-L-threonine phospho-lyase (adding water) | H2O + 4-(Phosphonooxy)-threonine -> Phosphate + 4-Hydroxy-L-threonine | cytosol | 4.2.3.1 | DACSA_RS15415 and DACSA_RS15810 and DACSA_RS02670 | -
Pyridoxal 5-phosphate synthase | L-Glutamine + Glyceraldehyde3-phosphate + D-Ribulose5-phosphate -> 3 H2O + Phosphate + Pyridoxal phosphate + L-Glutamate + H+ | cytosol | - | - | -

Genes: DACSA_RS13305, DACSA_RS14430, DACSA_RS09170, DACSA_RS15415, DACSA_RS15810, DACSA_RS02670